Glycerophospholipid metabolism in Escherichia coli KTE131 (part 2 of 2)
Subsystem of AGORA2 Escherichia coli KTE131, a genome-scale metabolic model of Escherichia coli KTE131, version 2.01. It holds 204 reactions and 78 genes.

105. isotetradecanoyl-glycerol-3-phosphate O-acyltransferase, EC 2.3.1.15
   Glycerol 3-phosphate + proton + fa1coa,Iso-C14:0 CoA Isotetradecanoyl-CoA -> 1-isotetradecanoyl-sn-glycerol 3-phosphate (12-methyl-tridecanoyl, iso-C14) + Coenzyme A  (cytosol)
   Genes: (WIU_RS02725 or WP_001272796.1) or (WIU_RS07720 and WIU_RS17575)
   MetaNetX MNXR28664

106. isotetradecanoyl-1-acylglycerol-3-phosphate O-acyltransferase, EC 2.3.1.51
   1-isotetradecanoyl-sn-glycerol 3-phosphate (12-methyl-tridecanoyl, iso-C14) + fa1coa,Iso-C14:0 CoA Isotetradecanoyl-CoA -> Coenzyme A + proton + 1,2-diisotetradecanoyl-sn-glycerol 3-phosphate (12-methyl-tridecanoyl, iso-C14)  (cytosol)
   Genes: WP_000965712.1 or WIU_RS07980
   MetaNetX MNXR28673

107. isotetradecanoyl-phosphatidate cytidylyltransferase, EC 2.7.7.41
   CTP + proton + 1,2-diisotetradecanoyl-sn-glycerol 3-phosphate (12-methyl-tridecanoyl, iso-C14) -> CDP-1,2-diisotetradecanoylglycerol (12-methyl-tridecanoyl, iso-C14) + Diphosphate  (cytosol)
   Genes: WIU_RS21905 or WP_000922441.1 or WIU_RS16040
   MetaNetX MNXR80503

108. isotetradecanoyl-CDPdiacylglycerolsn-glycerol-3-phosphate 3-phosphatidyltransferase, EC 2.7.8.5
   CDP-1,2-diisotetradecanoylglycerol (12-methyl-tridecanoyl, iso-C14) + Glycerol 3-phosphate -> CMP + proton + Phosphatidylglycerophosphate (12-methyltridecanoyl, iso-C14)  (cytosol)
   Genes: WP_001160187.1 or WIU_RS13890 or WIU_RS16045
   MetaNetX MNXR28718

109. isotetradecanoyl-Phosphatidylglycerophosphate phosphohydrolase, EC 3.1.3.27
   Water + Phosphatidylglycerophosphate (12-methyltridecanoyl, iso-C14) -> Phosphatidylglycerol (12-methyltridecanoyl, iso-C14) + hydrogenphosphate  (cytosol)
   Genes: (WP_000154049.1 or WIU_RS20620) or (WIU_RS16445 or WP_001256548.1)
   MetaNetX MNXR28724

110. isotetradecanoyl-CDPdiacylglycerol-serine O-phosphatidyltransferase, EC 2.7.8.8
   CDP-1,2-diisotetradecanoylglycerol (12-methyl-tridecanoyl, iso-C14) + L-serine -> CMP + proton + Phosphatidylserine (12-methyl-tridecanoyl, iso-C14)  (cytosol)
   Genes: WIU_RS10170
   MetaNetX MNXR28685

111. isotetradecanoyl-phosphatidylserine decarboxylase, EC 4.1.1.65
   proton + Phosphatidylserine (12-methyl-tridecanoyl, iso-C14) -> Carbon dioxide + Phosphatidylethanolamine (12-methyl-tridecanoyl, iso-C14)  (cytosol)
   Genes: WIU_RS02055
   MetaNetX MNXR28691

112. isopentadecanoyl-glycerol-3-phosphate O-acyltransferase, EC 2.3.1.15
   Glycerol 3-phosphate + proton + fa3coa,Iso-C15:0 CoA Isopentadecanoyl-CoA -> 1-isopentadecanoyl-sn-glycerol 3-phosphate (13-methyl-tetradecanoyl, iso-C15) + Coenzyme A  (cytosol)
   Genes: (WIU_RS02725 or WP_001272796.1) or (WIU_RS07720 and WIU_RS17575)
   MetaNetX MNXR28665

113. isopentadecanoyl-1-acylglycerol-3-phosphate O-acyltransferase, EC 2.3.1.51
   1-isopentadecanoyl-sn-glycerol 3-phosphate (13-methyl-tetradecanoyl, iso-C15) + fa3coa,Iso-C15:0 CoA Isopentadecanoyl-CoA -> Coenzyme A + proton + 1,2-diisopentadecanoyl-sn-glycerol 3-phosphate (13-methyl-tetradecanoyl, iso-C15)  (cytosol)
   Genes: WIU_RS07980 or WP_000965712.1
   MetaNetX MNXR28674

114. isopentadecanoyl-phosphatidate cytidylyltransferase, EC 2.7.7.41
   CTP + proton + 1,2-diisopentadecanoyl-sn-glycerol 3-phosphate (13-methyl-tetradecanoyl, iso-C15) -> CDP-1,2-diisopentadecanoylglycerol (13-methyl-tetradecanoyl, iso-C15) + Diphosphate  (cytosol)
   Genes: WIU_RS21905 or WIU_RS16040 or WP_000922441.1
   MetaNetX MNXR80504

115. isopentadecanoyl-CDPdiacylglycerolsn-glycerol-3-phosphate 3-phosphatidyltransferase, EC 2.7.8.5
   CDP-1,2-diisopentadecanoylglycerol (13-methyl-tetradecanoyl, iso-C15) + Glycerol 3-phosphate -> CMP + proton + Phosphatidylglycerophosphate (13-methyltetradecanoyl, iso-C15)  (cytosol)
   Genes: WIU_RS13890 or WP_001160187.1 or WIU_RS16045
   MetaNetX MNXR28719

116. isopentadecanoyl-Phosphatidylglycerophosphate phosphohydrolase, EC 3.1.3.27
   Water + Phosphatidylglycerophosphate (13-methyltetradecanoyl, iso-C15) -> Phosphatidylglycerol (13-methyltetradecanoyl, iso-C15) + hydrogenphosphate  (cytosol)
   Genes: (WIU_RS20620 or WP_000154049.1) or (WP_001256548.1 or WIU_RS16445)
   MetaNetX MNXR28725

117. isopentadecanoyl-CDPdiacylglycerol-serine O-phosphatidyltransferase, EC 2.7.8.8
   CDP-1,2-diisopentadecanoylglycerol (13-methyl-tetradecanoyl, iso-C15) + L-serine -> CMP + proton + Phosphatidylserine (13-methyl-tetradecanoyl, iso-C15)  (cytosol)
   Genes: WIU_RS10170
   MetaNetX MNXR28686

118. isopentadecanoyl-phosphatidylserine decarboxylase, EC 4.1.1.65
   proton + Phosphatidylserine (13-methyl-tetradecanoyl, iso-C15) -> Carbon dioxide + Phosphatidylethanolamine (13-methyl-tetradecanoyl, iso-C15)  (cytosol)
   Genes: WIU_RS02055
   MetaNetX MNXR28692

119. isohexadecanoyl-glycerol-3-phosphate O-acyltransferase, EC 2.3.1.15
   Glycerol 3-phosphate + proton + fa6coa,Iso-C16:0 CoA Isohexadecanoyl-CoA -> 1-isohexadecanoyl-sn-glycerol 3-phosphate (14-methyl-pentadecanoyl, iso-C16) + Coenzyme A  (cytosol)
   Genes: (WP_001272796.1 or WIU_RS02725) or (WIU_RS07720 and WIU_RS17575)
   MetaNetX MNXR28667

120. isohexadecanoyl-1-acylglycerol-3-phosphate O-acyltransferase, EC 2.3.1.51
   1-isohexadecanoyl-sn-glycerol 3-phosphate (14-methyl-pentadecanoyl, iso-C16) + fa6coa,Iso-C16:0 CoA Isohexadecanoyl-CoA -> Coenzyme A + proton + 1,2-diisohexadecanoyl-sn-glycerol 3-phosphate (14-methyl-pentadecanoyl, iso-C16)  (cytosol)
   Genes: WIU_RS07980 or WP_000965712.1
   MetaNetX MNXR28676

121. isohexadecanoyl-phosphatidate cytidylyltransferase, EC 2.7.7.41
   CTP + proton + 1,2-diisohexadecanoyl-sn-glycerol 3-phosphate (14-methyl-pentadecanoyl, iso-C16) -> CDP-1,2-diisohexadecanoylglycerol (14-methyl-pentadecanoyl, iso-C16) + Diphosphate  (cytosol)
   Genes: WIU_RS16040 or WP_000922441.1 or WIU_RS21905
   MetaNetX MNXR80506

122. isohexadecanoyl-CDPdiacylglycerolsn-glycerol-3-phosphate 3-phosphatidyltransferase, EC 2.7.8.5
   CDP-1,2-diisohexadecanoylglycerol (14-methyl-pentadecanoyl, iso-C16) + Glycerol 3-phosphate -> CMP + proton + Phosphatidylglycerophosphate (14-methylpentadecanoyl, iso-C16)  (cytosol)
   Genes: WIU_RS16045 or WP_001160187.1 or WIU_RS13890
   MetaNetX MNXR28721

123. isohexadecanoyl-Phosphatidylglycerophosphate phosphohydrolase, EC 3.1.3.27
   Water + Phosphatidylglycerophosphate (14-methylpentadecanoyl, iso-C16) -> Phosphatidylglycerol (14-methylpentadecanoyl, iso-C16) + hydrogenphosphate  (cytosol)
   Genes: (WIU_RS20620 or WP_000154049.1) or (WIU_RS16445 or WP_001256548.1)
   MetaNetX MNXR28727

124. isohexadecanoyl-CDPdiacylglycerol-serine O-phosphatidyltransferase, EC 2.7.8.8
   CDP-1,2-diisohexadecanoylglycerol (14-methyl-pentadecanoyl, iso-C16) + L-serine -> CMP + proton + Phosphatidylserine (14-methyl-pentadecanoyl, iso-C16)  (cytosol)
   Genes: WIU_RS10170
   MetaNetX MNXR28688

125. isohexadecanoyl-phosphatidylserine decarboxylase, EC 4.1.1.65
   proton + Phosphatidylserine (14-methyl-pentadecanoyl, iso-C16) -> Carbon dioxide + Phosphatidylethanolamine (14-methyl-pentadecanoyl, iso-C16)  (cytosol)
   Genes: WIU_RS02055
   MetaNetX MNXR28694

126. isoheptadecanoyl-glycerol-3-phosphate O-acyltransferase, EC 2.3.1.15
   Glycerol 3-phosphate + fa11coa, Iso-C17:0 CoA Isoheptadecanoyl-CoA -> 1-isoheptadecanoyl-sn-glycerol 3-phosphate (15-methyl-hexadecanoyl, iso-C17) + Coenzyme A  (cytosol)
   Genes: (WIU_RS02725 or WP_001272796.1) or (WIU_RS07720 and WIU_RS17575)
   MetaNetX MNXR28662

127. isoheptadecanoyl-1-acylglycerol-3-phosphate O-acyltransferase, EC 2.3.1.51
   1-isoheptadecanoyl-sn-glycerol 3-phosphate (15-methyl-hexadecanoyl, iso-C17) + fa11coa, Iso-C17:0 CoA Isoheptadecanoyl-CoA -> Coenzyme A + 1,2-diisoheptadecanoyl-sn-glycerol 3-phosphate (15-methyl-hexadecanoyl, iso-C17)  (cytosol)
   Genes: WP_000965712.1 or WIU_RS07980
   MetaNetX MNXR28672

128. isoheptadecanoyl-phosphatidate cytidylyltransferase, EC 2.7.7.41
   CTP + proton + 1,2-diisoheptadecanoyl-sn-glycerol 3-phosphate (15-methyl-hexadecanoyl, iso-C17) -> CDP-1,2-diisoheptadecanoylglycerol (15-methyl-hexadecanoyl, iso-C17) + Diphosphate  (cytosol)
   Genes: WP_000922441.1 or WIU_RS16040 or WIU_RS21905
   MetaNetX MNXR80501

129. isoheptadecanoyl-CDPdiacylglycerolsn-glycerol-3-phosphate 3-phosphatidyltransferase, EC 2.7.8.5
   CDP-1,2-diisoheptadecanoylglycerol (15-methyl-hexadecanoyl, iso-C17) + Glycerol 3-phosphate -> CMP + proton + Phosphatidylglycerophosphate (15-methyl-hexadecanoyl, iso-C17)  (cytosol)
   Genes: WP_001160187.1 or WIU_RS13890 or WIU_RS16045
   MetaNetX MNXR28716

130. isoheptadecanoyl-Phosphatidylglycerophosphate phosphohydrolase, EC 3.1.3.27
   Water + Phosphatidylglycerophosphate (15-methyl-hexadecanoyl, iso-C17) -> Phosphatidylglycerol (15-methyl-hexadecanoyl, iso-C17) + hydrogenphosphate  (cytosol)
   Genes: (WP_000154049.1 or WIU_RS20620) or (WP_001256548.1 or WIU_RS16445)
   MetaNetX MNXR28722

131. isoheptadecanoyl-CDPdiacylglycerol-serine O-phosphatidyltransferase, EC 2.7.8.8
   CDP-1,2-diisoheptadecanoylglycerol (15-methyl-hexadecanoyl, iso-C17) + L-serine -> CMP + proton + Phosphatidylserine (15-methyl-hexadecanoyl, iso-C17)  (cytosol)
   Genes: WIU_RS10170
   MetaNetX MNXR28683

132. isoheptadecanoyl-phosphatidylserine decarboxylase, EC 4.1.1.65
   proton + Phosphatidylserine (15-methyl-hexadecanoyl, iso-C17) -> Carbon dioxide + Phosphatidylethanolamine (15-methyl-hexadecanoyl, iso-C17)  (cytosol)
   Genes: WIU_RS02055
   MetaNetX MNXR28689

133. Glycerol-3-Phosphate Dehydrogenase (NAD), EC 1.1.1.94
   Glycerol 3-phosphate + Nicotinamide adenine dinucleotide <-> Dihydroxyacetone phosphate + proton + Nicotinamide adenine dinucleotide - reduced  (cytosol)
   Genes: WIU_RS05050 or WIU_RS05050
   MetaNetX MNXR2438

134. Alkaline Phosphatase, EC 3.1.3.1
   Dihydroxyacetone phosphate + Water -> glycerone + hydrogenphosphate  (cytosol)
   Genes: (WIU_RS20785 or WP_001298539.1) or WP_000114251.1
   MetaNetX MNXR662

135. Acyl-CoA:glycerone-phosphate O-acyltransferase
   Acyl coenzyme A + Dihydroxyacetone phosphate <-> 1-acylglycerone 3-phosphate(2-) + Coenzyme A + proton  (cytosol)
   Genes: WP_001122785.1 or WIU_RS02900

136. glycerol-3-phosphate dehydrogenase (NADP), EC 1.1.1.94
   Glycerol 3-phosphate + Nicotinamide adenine dinucleotide phosphate -> Dihydroxyacetone phosphate + proton + Nicotinamide adenine dinucleotide phosphate - reduced  (cytosol)
   Genes: WIU_RS05050 or WIU_RS05050
   Rhea 11099; KEGG R00844; MetaNetX MNXR99877

137. glycerol-3-phosphate dehydrogenase (ubiquinone-8), EC 1.1.99.5
   Glycerol 3-phosphate + Ubiquinone-8 -> Dihydroxyacetone phosphate + Ubiquinol-8  (cytosol)
   Genes: WP_000448166.1
   MetaNetX MNXR69074

138. glycerol-3-phosphate dehydrogenase (menaquinone-8), EC 1.1.99.5
   Glycerol 3-phosphate + Menaquinone 8 -> Dihydroxyacetone phosphate + Menaquinol 8  (cytosol)
   Genes: WIU_RS06000 or ((WP_001541584.1 or WIU_RS11840) and WIU_RS11845)
   MetaNetX MNXR26706

139. glycerol-3-phosphate dehydrogenase (demethylmenaquinone-8), EC 1.1.99.5
   2-Demethylmenaquinone 8 + Glycerol 3-phosphate -> 2-Demethylmenaquinol 8 + Dihydroxyacetone phosphate  (cytosol)
   Genes: WIU_RS06000 or ((WIU_RS11840 or WP_001541584.1) and WIU_RS11845)
   MetaNetX MNXR69075

140. glycerol 3 phosphate dehydrogenase FAD irreversible
   Flavin adenine dinucleotide oxidized + Glycerol 3-phosphate -> Dihydroxyacetone phosphate + Flavin adenine dinucleotide reduced  (cytosol)
   Genes: (WIU_RS11840 or WP_001541584.1) or WIU_RS06000 or WIU_RS11845 or WP_000448166.1

141. Phosphatidylserine syntase (n-C14:0), EC 2.7.8.8
   CDP-1,2-ditetradecanoylglycerol + L-serine -> CMP + proton + phosphatidylserine (ditetradecanoyl, n-C14:0)  (cytosol)
   Genes: WIU_RS10170
   MetaNetX MNXR69813

142. Phosphatidylserine decarboxylase (n-C14:0), EC 4.1.1.65
   proton + phosphatidylserine (ditetradecanoyl, n-C14:0) -> Carbon dioxide + phosphatidylethanolamine (ditetradecanoyl, n-C14:0)  (cytosol)
   Genes: WIU_RS02055
   MetaNetX MNXR69802

143. N-Acyl-L-amino-acid amidohydrolase
   N-Acyl-L-amino acid + Water <-> R total + proton + L-2-Amino acid  (cytosol)
   Genes: WP_001277798.1

144. 6-carboxyhexanoate-CoA ligase, EC 6.2.1.14
   ATP + Coenzyme A + Pimelate -> AMP + Pimeloyl-CoA + Diphosphate  (cytosol)
   MetaNetX MNXR1141

145. diacylglycerol kinase (n-C12:0), EC 2.7.1.107
   1,2-Diacyl-sn-glycerol (didodecanoyl, n-C12:0) + ATP -> ADP + proton + 1,2-didodecanoyl-sn-glycerol 3-phosphate  (cytosol)
   Genes: WIU_RS02720 or WP_000002899.1
   MetaNetX MNXR94179

146. diacylglycerol kinase (n-C14:0), EC 2.7.1.107
   1,2-Diacyl-sn-glycerol (ditetradecanoyl, n-C14:0) + ATP -> ADP + proton + 1,2-ditetradecanoyl-sn-glycerol 3-phosphate  (cytosol)
   Genes: WIU_RS02720 or WP_000002899.1
   MetaNetX MNXR94180

147. diacylglycerol kinase (n-C14:1), EC 2.7.1.107
   1,2-Diacyl-sn-glycerol (ditetradec-7-enoyl, n-C14:1) + ATP -> ADP + proton + 1,2-ditetradec-7-enoyl-sn-glycerol 3-phosphate  (cytosol)
   Genes: WIU_RS02720 or WP_000002899.1
   MetaNetX MNXR94181

148. diacylglycerol kinase (n-C16:0), EC 2.7.1.107
   1,2-Diacyl-sn-glycerol (dihexadecanoyl, n-C16:0) + ATP -> ADP + proton + 1,2-dihexadecanoyl-sn-glycerol 3-phosphate  (cytosol)
   Genes: WP_000002899.1 or WIU_RS02720
   MetaNetX MNXR82117

149. diacylglycerol kinase (n-C16:1), EC 2.7.1.107
   1,2-Diacyl-sn-glycerol (dihexadec-9-enoyl, n-C16:1) + ATP -> ADP + proton + 1,2-dihexadec-9-enoyl-sn-glycerol 3-phosphate  (cytosol)
   Genes: WP_000002899.1 or WIU_RS02720
   MetaNetX MNXR94182

150. diacylglycerol kinase (n-C18:0), EC 2.7.1.107
   1,2-Diacyl-sn-glycerol (dioctadecanoyl, n-C18:0) + ATP -> ADP + proton + 1,2-dioctadecanoyl-sn-glycerol 3-phosphate  (cytosol)
   Genes: WIU_RS02720 or WP_000002899.1
   MetaNetX MNXR94183

151. diacylglycerol kinase (n-C18:1), EC 2.7.1.107
   1,2-Diacyl-sn-glycerol (dioctadec-11-enoyl, n-C18:1) + ATP -> ADP + proton + 1,2-dioctadec-11-enoyl-sn-glycerol 3-phosphate  (cytosol)
   Genes: WP_000002899.1 or WIU_RS02720
   MetaNetX MNXR94184

152. Ethanolamine-Phosphate Cytidylyltransferase, EC 2.7.7.14
   (2-Aminoethyl)phosphonate + CTP + proton -> CMP-2-aminoethylphosphonate + Diphosphate  (cytosol)
   Genes: WIU_RS19700

153. Glycerophosphodiester Phosphodiesterase (Glycerophosphocholine), EC 3.1.4.2, 3.1.4.46
   sn-Glycero-3-phosphocholine + Water -> Choline + Glycerol 3-phosphate + proton  (cytosol)
   Genes: (WP_000779093.1 or WIU_RS05845 or WP_000073619.1) or WIU_RS11855
   Rhea 16064; KEGG R01030; MetaNetX MNXR100410

154. Choline dehydrogenase (NADP)
   Choline + Nicotinamide adenine dinucleotide phosphate <-> betaine aldehyde + proton + Nicotinamide adenine dinucleotide phosphate - reduced  (cytosol)
   Genes: WP_001058833.1 or WP_001298045.1 or WIU_RS16650 or WIU_RS15745 or WIU_RS19410 or WP_001288714.1 or WP_000234744.1 or WIU_RS21085 or WIU_RS01515 or WIU_RS03550 or WP_000737379.1 or WIU_RS05140 or WP_000645215.1

155. Phosphatidylcholine:Sterol O-Acyltransferase, EC 2.3.1.43
   cholesterol + Phosphatidylcholine -> lysophosphatidylcholine + cholesterol ester  (cytosol)
   Genes: WP_000638125.1 or WIU_RS18990 or WP_000524960.1
   Rhea 21207; KEGG R02114

156. Lysolecithin 2,3-acylmutase
   2-Acyl-Sn-Glycero-3-Phosphocholine <-> lysophosphatidylcholine  (cytosol)
   Genes: WIU_RS07180 or WP_000071137.1

157. anteisoheptadecanoyl-Diacylglycerol kinase, EC 2.7.1.107
   1,2-Dianteisoheptadecanoyl-sn-glycerol + ATP -> ADP + proton + 1,2-dianteisoheptadecanoyl-sn-glycerol 3-phosphate (14-methyl-hexadecanoyl, anteiso-C17)  (cytosol)
   Genes: WIU_RS02720 or WP_000002899.1
   MetaNetX MNXR28711

158. anteisopentadecanoyl-Diacylglycerol kinase, EC 2.7.1.107
   1,2-Dianteisopentadecanoyl-sn-glycerol + ATP -> ADP + proton + 1,2-dianteisopentadecanoyl-sn-glycerol 3-phosphate (12-methyl-tetradecanoyl, anteiso-C15)  (cytosol)
   Genes: WP_000002899.1 or WIU_RS02720
   MetaNetX MNXR28714

159. isoheptadecanoyl-Diacylglycerol kinase, EC 2.7.1.107
   1,2-Diisoheptadecanoyl-sn-glycerol + ATP -> ADP + proton + 1,2-diisoheptadecanoyl-sn-glycerol 3-phosphate (15-methyl-hexadecanoyl, iso-C17)  (cytosol)
   Genes: WIU_RS02720 or WP_000002899.1
   MetaNetX MNXR28710

160. isohexadecanoyl-Diacylglycerol kinase, EC 2.7.1.107
   1,2-Diisohexadecanoyl-sn-glycerol + ATP -> ADP + proton + 1,2-diisohexadecanoyl-sn-glycerol 3-phosphate (14-methyl-pentadecanoyl, iso-C16)  (cytosol)
   Genes: WIU_RS02720 or WP_000002899.1
   MetaNetX MNXR28715

161. isopentadecanoyl-Diacylglycerol kinase, EC 2.7.1.107
   1,2-Diisopentadecanoyl-sn-glycerol + ATP -> ADP + proton + 1,2-diisopentadecanoyl-sn-glycerol 3-phosphate (13-methyl-tetradecanoyl, iso-C15)  (cytosol)
   Genes: WIU_RS02720 or WP_000002899.1
   MetaNetX MNXR28713

162. isotetradecanoyl-Diacylglycerol kinase, EC 2.7.1.107
   1,2-Diisotetradecanoyl-sn-glycerol + ATP -> ADP + proton + 1,2-diisotetradecanoyl-sn-glycerol 3-phosphate (12-methyl-tridecanoyl, iso-C14)  (cytosol)
   Genes: WIU_RS02720 or WP_000002899.1
   MetaNetX MNXR28712

163. Lysophospholipase L1 (2-acylglycerophosphoethanolamine, n-C12:0), EC 3.1.1.5
   1-Acyl-sn-glycero-3-phosphoethanolamine (n-C12:0) + Water -> laurate + sn-Glycero-3-phosphoethanolamine + proton  (cytosol)
   Genes: WP_000487654.1 or WIU_RS03895
   MetaNetX MNXR94194

164. Glycerophosphodiester phosphodiesterase (Glycerophosphoethanolamine), EC 3.1.4.46
   sn-Glycero-3-phosphoethanolamine + Water -> Ethanolamine + Glycerol 3-phosphate + proton  (cytosol)
   Genes: (WP_000073619.1 or WIU_RS05845 or WP_000779093.1) or WIU_RS11855
   MetaNetX MNXR2803

165. Lysophospholipase L1 (2-acylglycerophosphoethanolamine, n-C14:0), EC 3.1.1.5
   1-Acyl-sn-glycero-3-phosphoethanolamine (n-C14:0) + Water -> sn-Glycero-3-phosphoethanolamine + proton + tetradecanoate (n-C14:0)  (cytosol)
   Genes: WP_000487654.1 or WIU_RS03895
   MetaNetX MNXR3277

166. Lysophospholipase L1 (2-acylglycerophosphoethanolamine, n-C14:1), EC 3.1.1.5
   1-Acyl-sn-glycero-3-phosphoethanolamine (n-C14:1) + Water -> sn-Glycero-3-phosphoethanolamine + proton + tetradecenoate (n-C14:1)  (cytosol)
   Genes: WIU_RS03895 or WP_000487654.1
   MetaNetX MNXR94195

167. Lysophospholipase L1 (2-acylglycerophosphoethanolamine, n-C16:0), EC 3.1.1.5
   1-Acyl-sn-glycero-3-phosphoethanolamine (n-C16:0) + Water -> sn-Glycero-3-phosphoethanolamine + proton + Hexadecanoate (n-C16:0)  (cytosol)
   Genes: WP_000487654.1 or WIU_RS03895
   MetaNetX MNXR3279

168. Lysophospholipase L1 (2-acylglycerophosphoethanolamine, n-C16:1), EC 3.1.1.5
   1-Acyl-sn-glycero-3-phosphoethanolamine (n-C16:1) + Water -> sn-Glycero-3-phosphoethanolamine + proton + Hexadecenoate (n-C16:1)  (cytosol)
   Genes: WIU_RS03895 or WP_000487654.1
   MetaNetX MNXR94196

169. Lysophospholipase L1 (2-acylglycerophosphoethanolamine, n-C18:0), EC 3.1.1.5
   1-Acyl-sn-glycero-3-phosphoethanolamine (n-C18:0) + Water -> sn-Glycero-3-phosphoethanolamine + proton + octadecanoate (n-C18:0)  (cytosol)
   Genes: WP_000487654.1 or WIU_RS03895
   MetaNetX MNXR80382

170. Lysophospholipase L1 (2-acylglycerophosphoethanolamine, n-C18:1), EC 3.1.1.5
   1-Acyl-sn-glycero-3-phosphoethanolamine (n-C18:1) + Water -> sn-Glycero-3-phosphoethanolamine + proton + octadecenoate (n-C18:1)  (cytosol)
   Genes: WIU_RS03895 or WP_000487654.1
   MetaNetX MNXR80383

171. Lysophospholipase L1 (2-acylglycerophosphoglycerol, n-C12:0), EC 3.1.1.5
   1-Acyl-sn-glycero-3-phosphoglycerol (n-C12:0) + Water -> laurate + Glycerophosphoglycerol + proton  (cytosol)
   Genes: WP_000487654.1 or WIU_RS03895
   MetaNetX MNXR94197

172. Glycerophosphodiester phosphodiesterase (Glycerophosphoglycerol), EC 3.1.4.46
   Glycerophosphoglycerol + Water -> Glycerol 3-phosphate + Glycerol + proton  (cytosol)
   Genes: (WP_000073619.1 or WP_000779093.1 or WIU_RS05845) or WIU_RS11855
   MetaNetX MNXR69183

173. Lysophospholipase L1 (2-acylglycerophosphoglycerol, n-C14:0), EC 3.1.1.5
   1-Acyl-sn-glycero-3-phosphoglycerol (n-C14:0) + Water -> Glycerophosphoglycerol + proton + tetradecanoate (n-C14:0)  (cytosol)
   Genes: WIU_RS03895 or WP_000487654.1
   MetaNetX MNXR94198

174. Lysophospholipase L1 (2-acylglycerophosphoglycerol, n-C14:1), EC 3.1.1.5
   1-Acyl-sn-glycero-3-phosphoglycerol (n-C14:1) + Water -> Glycerophosphoglycerol + proton + tetradecenoate (n-C14:1)  (cytosol)
   Genes: WP_000487654.1 or WIU_RS03895
   MetaNetX MNXR94199

175. Lysophospholipase L1 (2-acylglycerophosphoglycerol, n-C16:0), EC 3.1.1.5
   1-Acyl-sn-glycero-3-phosphoglycerol (n-C16:0) + Water -> Glycerophosphoglycerol + proton + Hexadecanoate (n-C16:0)  (cytosol)
   Genes: WIU_RS03895 or WP_000487654.1
   MetaNetX MNXR94200

176. Lysophospholipase L1 (2-acylglycerophosphoglycerol, n-C16:1), EC 3.1.1.5
   1-Acyl-sn-glycero-3-phosphoglycerol (n-C16:1) + Water -> Glycerophosphoglycerol + proton + Hexadecenoate (n-C16:1)  (cytosol)
   Genes: WIU_RS03895 or WP_000487654.1
   MetaNetX MNXR94201

177. Lysophospholipase L1 (2-acylglycerophosphoglycerol, n-C18:0), EC 3.1.1.5
   1-Acyl-sn-glycero-3-phosphoglycerol (n-C18:0) + Water -> Glycerophosphoglycerol + proton + octadecanoate (n-C18:0)  (cytosol)
   Genes: WIU_RS03895 or WP_000487654.1
   MetaNetX MNXR94202

178. Lysophospholipase L1 (2-acylglycerophosphoglycerol, n-C18:1), EC 3.1.1.5
   1-Acyl-sn-glycero-3-phosphoglycerol (n-C18:1) + Water -> Glycerophosphoglycerol + proton + octadecenoate (n-C18:1)  (cytosol)
   Genes: WP_000487654.1 or WIU_RS03895
   MetaNetX MNXR69346

179. Lysophospholipase L2 (2-acylglycerophosphotidate, n-C12:0), EC 3.1.1.5
   2-dodecanoyl-sn-glycerol 3-phosphate + Water -> laurate + Glycerol 3-phosphate + 2 proton  (cytosol)
   Genes: WP_000487654.1 or WIU_RS03895
   MetaNetX MNXR69347

180. Lysophospholipase L2 (2-acylglycerophosphotidate, n-C14:0), EC 3.1.1.5
   2-tetradecanoyl-sn-glycerol 3-phosphate + Water -> Glycerol 3-phosphate + 2 proton + tetradecanoate (n-C14:0)  (cytosol)
   Genes: WP_000487654.1 or WIU_RS03895
   MetaNetX MNXR69348

181. Lysophospholipase L2 (2-acylglycerophosphotidate, n-C14:1), EC 3.1.1.5
   2-tetradec-7-enoyl-sn-glycerol 3-phosphate + Water -> Glycerol 3-phosphate + 2 proton + tetradecenoate (n-C14:1)  (cytosol)
   Genes: WP_000487654.1 or WIU_RS03895
   MetaNetX MNXR69349

182. Lysophospholipase L2 (2-acylglycerophosphotidate, n-C16:0), EC 3.1.1.5
   2-hexadecanoyl-sn-glycerol 3-phosphate + Water -> Glycerol 3-phosphate + 2 proton + Hexadecanoate (n-C16:0)  (cytosol)
   Genes: WIU_RS03895 or WP_000487654.1
   MetaNetX MNXR83224

183. Lysophospholipase L2 (2-acylglycerophosphotidate, n-C16:1), EC 3.1.1.5
   2-hexadec-9-enoyl-sn-glycerol 3-phosphate + Water -> Glycerol 3-phosphate + 2 proton + Hexadecenoate (n-C16:1)  (cytosol)
   Genes: WIU_RS03895 or WP_000487654.1
   MetaNetX MNXR80385

184. Lysophospholipase L2 (2-acylglycerophosphotidate, n-C18:0), EC 3.1.1.5
   2-octadecanoyl-sn-glycerol 3-phosphate + Water -> Glycerol 3-phosphate + 2 proton + octadecanoate (n-C18:0)  (cytosol)
   Genes: WIU_RS03895 or WP_000487654.1
   MetaNetX MNXR83225

185. Lysophospholipase L2 (2-acylglycerophosphotidate, n-C18:1), EC 3.1.1.5
   2-octadec-11-enoyl-sn-glycerol 3-phosphate + Water -> Glycerol 3-phosphate + 2 proton + octadecenoate (n-C18:1)  (cytosol)
   Genes: WIU_RS03895 or WP_000487654.1
   MetaNetX MNXR69352

186. Lysophospholipase L2 (2-acylglycerophosphoethanolamine, n-C12:0), EC 3.1.1.5
   2-Acyl-sn-glycero-3-phosphoethanolamine (n-C12:0) + Water -> laurate + sn-Glycero-3-phosphoethanolamine + proton  (cytosol)
   Genes: WIU_RS03895 or WP_000487654.1
   MetaNetX MNXR94217

187. Lysophospholipase L2 (2-acylglycerophosphoethanolamine, n-C14:0), EC 3.1.1.5
   2-Acyl-sn-glycero-3-phosphoethanolamine (n-C14:0) + Water -> sn-Glycero-3-phosphoethanolamine + proton + tetradecanoate (n-C14:0)  (cytosol)
   Genes: WP_000487654.1 or WIU_RS03895
   MetaNetX MNXR3312

188. Lysophospholipase L2 (2-acylglycerophosphoethanolamine, n-C14:1), EC 3.1.1.5
   2-Acyl-sn-glycero-3-phosphoethanolamine (n-C14:1) + Water -> sn-Glycero-3-phosphoethanolamine + proton + tetradecenoate (n-C14:1)  (cytosol)
   Genes: WIU_RS03895 or WP_000487654.1
   MetaNetX MNXR94218

189. Lysophospholipase L2 (2-acylglycerophosphoethanolamine, n-C16:0), EC 3.1.1.5
   2-Acyl-sn-glycero-3-phosphoethanolamine (n-C16:0) + Water -> sn-Glycero-3-phosphoethanolamine + proton + Hexadecanoate (n-C16:0)  (cytosol)
   Genes: WP_000487654.1 or WIU_RS03895
   MetaNetX MNXR69370

190. Lysophospholipase L2 (2-acylglycerophosphoethanolamine, n-C16:1), EC 3.1.1.5
   2-Acyl-sn-glycero-3-phosphoethanolamine (n-C16:1) + Water -> sn-Glycero-3-phosphoethanolamine + proton + Hexadecenoate (n-C16:1)  (cytosol)
   Genes: WP_000487654.1 or WIU_RS03895
   MetaNetX MNXR94219

191. Lysophospholipase L2 (2-acylglycerophosphoethanolamine, n-C18:0), EC 3.1.1.5
   2-Acyl-sn-glycero-3-phosphoethanolamine (n-C18:0) + Water -> sn-Glycero-3-phosphoethanolamine + proton + octadecanoate (n-C18:0)  (cytosol)
   Genes: WIU_RS03895 or WP_000487654.1
   MetaNetX MNXR69371

192. Lysophospholipase L2 (2-acylglycerophosphoethanolamine, n-C18:1), EC 3.1.1.5
   2-Acyl-sn-glycero-3-phosphoethanolamine (n-C18:1) + Water -> sn-Glycero-3-phosphoethanolamine + proton + octadecenoate (n-C18:1)  (cytosol)
   Genes: WP_000487654.1 or WIU_RS03895
   MetaNetX MNXR94220

193. Lysophospholipase L2 (2-acylglycerophosphoglycerol, n-C12:0), EC 3.1.1.5
   2-Acyl-sn-glycero-3-phosphoglycerol (n-C12:0) + Water -> laurate + Glycerophosphoglycerol + proton  (cytosol)
   Genes: WP_000487654.1 or WIU_RS03895
   MetaNetX MNXR94221

194. Lysophospholipase L2 (2-acylglycerophosphoglycerol, n-C14:0), EC 3.1.1.5
   2-Acyl-sn-glycero-3-phosphoglycerol (n-C14:0) + Water -> Glycerophosphoglycerol + proton + tetradecanoate (n-C14:0)  (cytosol)
   Genes: WP_000487654.1 or WIU_RS03895
   MetaNetX MNXR94222

195. Lysophospholipase L2 (2-acylglycerophosphoglycerol, n-C14:1), EC 3.1.1.5
   2-Acyl-sn-glycero-3-phosphoglycerol (n-C14:1) + Water -> Glycerophosphoglycerol + proton + tetradecenoate (n-C14:1)  (cytosol)
   Genes: WIU_RS03895 or WP_000487654.1
   MetaNetX MNXR94223

196. Lysophospholipase L2 (2-acylglycerophosphoglycerol, n-C16:0), EC 3.1.1.5
   2-Acyl-sn-glycero-3-phosphoglycerol (n-C16:0) + Water -> Glycerophosphoglycerol + proton + Hexadecanoate (n-C16:0)  (cytosol)
   Genes: WIU_RS03895 or WP_000487654.1
   MetaNetX MNXR94224

197. Lysophospholipase L2 (2-acylglycerophosphoglycerol, n-C16:1), EC 3.1.1.5
   2-Acyl-sn-glycero-3-phosphoglycerol (n-C16:1) + Water -> Glycerophosphoglycerol + proton + Hexadecenoate (n-C16:1)  (cytosol)
   Genes: WP_000487654.1 or WIU_RS03895
   MetaNetX MNXR94225

198. Lysophospholipase L2 (2-acylglycerophosphoglycerol, n-C18:0), EC 3.1.1.5
   2-Acyl-sn-glycero-3-phosphoglycerol (n-C18:0) + Water -> Glycerophosphoglycerol + proton + octadecanoate (n-C18:0)  (cytosol)
   Genes: WIU_RS03895 or WP_000487654.1
   MetaNetX MNXR94226

199. Lysophospholipase L2 (2-acylglycerophosphoglycerol, n-C18:1), EC 3.1.1.5
   2-Acyl-sn-glycero-3-phosphoglycerol (n-C18:1) + Water -> Glycerophosphoglycerol + proton + octadecenoate (n-C18:1)  (cytosol)
   Genes: WIU_RS03895 or WP_000487654.1
   MetaNetX MNXR94227

200. Serine-phosphoethanolamine ethanolaminephosphohydrolase
   Water + Serine phosphoethanolamine <-> O-phosphonatoethanaminium(1-) + proton + L-serine  (cytosol)
   Genes: WIU_RS07840

201. Phosphoethanolamine Cytidyltransferase, EC 2.7.7.14
   CTP + O-phosphonatoethanaminium(1-) + proton -> CDP-ethanolamine(1-) + Diphosphate  (cytosol)
   Genes: WIU_RS19700
   Rhea 24595; KEGG R02038; MetaNetX MNXR102498

202. Alkyl Acylglycerol Phosphoethanolamine Transferase
   1-alkyl 2-acylglycerol + CDP-ethanolamine(1-) + proton -> 1-alkyl 2-acylglycerol 3-phosphoethanolamine + CMP + Water  (cytosol)
   Genes: WP_000964131.1 or WIU_RS22350

203. S-Adenosyl-L-Methionine:Ethanolamine-Phosphate N-Methyltransferase, EC 2.1.1.103
   S-Adenosyl-L-methionine + O-phosphonatoethanaminium(1-) <-> N-methylethanolaminium phosphate(1-) + S-Adenosyl-L-homocysteine + proton  (cytosol)
   Genes: WP_000139096.1
   KEGG R02037; MetaNetX MNXR105345

204. CTP:N-methylethanolamine-phosphate cytidylyltransferase
   N-methylethanolaminium phosphate(1-) + CTP + proton <-> CDP-N-methylethanolamine + Diphosphate  (cytosol)
   Genes: WIU_RS09520 or WP_000246149.1